MEint10152Balanced (celawson87/reverseEcology): Cobalamin synthesis|Coenzyme B12 biosynthesis
Organism: an organism or community that the file does not name
10 reactions and 5 genes.

1. precorrin-6Y:NADP+ oxidoreductase, EC 1.3.1.54
   NADP + Precorrin 6B ⇌ H+ + NADPH + Precorrin 6A  (cytoplasm)
   Genes: kb|g.236126.CDS.1581

2. rxn04413, EC 2.7.1.156
   GTP + Adenosyl cobinamide ⇌ H+ + Adenosyl cobinamide phosphate + GDP  (cytoplasm)
   Genes: kb|g.236126.CDS.1701

3. Adenosyl cobinamide phosphate guanyltransferase, EC 2.7.7.62
   H+ + GTP + Adenosyl cobinamide phosphate ⇌ PPi + Adenosylcobinamide-GDP  (cytoplasm)
   Genes: kb|g.236126.CDS.1701

4. Adenosyl cobinamide kinase, EC 2.7.1.156
   ATP + Adenosyl cobinamide ⇌ H+ + ADP + Adenosyl cobinamide phosphate  (cytoplasm)
   Genes: kb|g.236126.CDS.1701

5. L-threonine-O-3-phosphate carboxy-lyase, EC 4.1.1.81
   H+ + L-Threonine phosphate → CO2 + (R)-1-Aminopropan-2-yl phosphate  (cytoplasm)
   Genes: kb|g.236126.CDS.950

6. precorrin-6A reductase, EC 1.3.1.54
   H+ + NADPH + Cobalt-precorrin 6 ⇌ NADP + Cobalt-precorrin 6B  (cytoplasm)
   Genes: kb|g.236126.CDS.1581

7. S-Adenosyl-L-methionine:precorrin-3B C17-methyltransferase, EC 2.1.1.131
   S-Adenosyl-L-methionine + Precorrin 3B ⇌ 2 H+ + S-Adenosyl-homocysteine + Precorrin 4  (cytoplasm)
   Genes: kb|g.236126.CDS.1580

8. S-adenosyl-L-methionine:precorrin-4 C11 methyltransferase, EC 2.1.1.133
   S-Adenosyl-L-methionine + Precorrin 4 ⇌ H+ + S-Adenosyl-homocysteine + Precorrin 5  (cytoplasm)
   Genes: kb|g.236126.CDS.1582

9. cobalt-precorrin-4 methyltransferase, EC 2.1.1.133
   S-Adenosyl-L-methionine + Cobalt-precorrin 4 ⇌ S-Adenosyl-homocysteine + Cobalt-precorrin 5  (cytoplasm)
   Genes: kb|g.236126.CDS.1582

10. precorrin-3B C17-methyltransferase, EC 2.1.1.131
   S-Adenosyl-L-methionine + Cobalt-precorrin 3 ⇌ H+ + S-Adenosyl-homocysteine + Cobalt-precorrin 4  (cytoplasm)
   Genes: kb|g.236126.CDS.1580

Genes: kb|g.236126.CDS.1581, kb|g.236126.CDS.1701, kb|g.236126.CDS.1582, kb|g.236126.CDS.950, kb|g.236126.CDS.1580